filtered-Reactions.tbl (DriesClose/Validation-PaRMMoSaHN): adenosine deoxyribonucleotides de novo biosynthesis II
Organism: an organism or community that the file does not name
9 reactions and 3 genes.

reaction | equation | compartment | EC | gene rule | PMID
rxn90013_c0: Anaerobic Adenosine desoxribonucleotide-triphosphate reductase | H+ + ATP + Formate => CO2 + H2O + dATP | cytosol | 1.1.98.6 | OCPOBL_14595 | -
rxn90014_c0: Anaerobic Cytosine desoxribonucleotide-triphosphate reductase | H+ + Formate + CTP => CO2 + H2O + dCTP | cytosol | 1.1.98.6 | OCPOBL_14595 | -
rxn90015_c0: Anaerobic Guanine desoxribonucleotide-triphosphate reductase | H+ + Formate + GTP => CO2 + H2O + dGTP | cytosol | 1.1.98.6 | OCPOBL_14595 | -
rxn90016_c0: Anaerobic Uridine desoxribonucleotide-triphosphate reductase | H+ + Formate + UTP => CO2 + H2O + dUTP | cytosol | 1.1.98.6 | OCPOBL_14595 | -
rxn05231_c0: 2'-Deoxyadenosine 5'-diphosphate:oxidized-thioredoxin 2'-oxidoreductase | ADP + trdrd => H2O + dADP + trdox | cytosol | 1.17.4.1 | OCPOBL_02510 and OCPOBL_02515 | -
rxn06641_c0: 2'-Deoxyribonucleoside diphosphate:oxidized-thioredoxin 2'-oxidoreductase | H2O + trdox + 2'-Deoxyribonucleoside diphosphate <=> trdrd + Ribonucleoside diphosphate | cytosol | 1.17.4.1 | OCPOBL_02510 and OCPOBL_02515 | -
rxn05233_c0: 2'-Deoxyguanosine 5'-diphosphate:oxidized-thioredoxin 2'-oxidoreductase | GDP + trdrd => H2O + dGDP + trdox | cytosol | 1.17.4.1 | OCPOBL_02510 and OCPOBL_02515 | -
rxn06075_c0: 2'-Deoxyuridine 5'-diphosphate:oxidized-thioredoxin 2'-oxidoreductase | UDP + trdrd => H2O + dUDP + trdox | cytosol | 1.17.4.1 | OCPOBL_02510 and OCPOBL_02515 | -
rxn06076_c0: 2'-Deoxycytidine diphosphate:oxidized-thioredoxin 2'-oxidoreductase | CDP + trdrd => H2O + dCDP + trdox | cytosol | 1.17.4.1 | OCPOBL_02510 and OCPOBL_02515 | -

Genes: OCPOBL_02510, OCPOBL_02515, OCPOBL_14595